Flagellar assembly - Enterococcus faecium T110
KEGG pathway eft02040
Organism: Enterococcus faecium T110 (Prokaryotes > Bacteria > Bacilli > Enterococcus)
Derived from the reference map by orthology, which does not show that the pathway is active here.
Class: Cellular Processes > Cell motility

## Genes
M395_08595: ABC transporter substrate-binding protein [K02424]
M395_06960: RNA polymerase sigma factor RpoD [K03086]
M395_03780: RNA polymerase factor sigma-54 [K03092]
